# Cardiolipin Biosynthesis CL(10:0/16:1(9Z)/18:1(9Z)/26:0) (SMP0004757, PW005555)

Organism: Saccharomyces cerevisiae
Category: Metabolite Pathway / Metabolic

## Summary
The biosynthesis of cardiolipin (CL) begins in the endoplasmic reticulum. Glycerone phosphate interacts with an NADPH resulting in the release of NADP and glycerol 3-phosphate. Glycerol 3-phosphate reacts with glycerol-3-phosphate O-acyltransferase resulting in the release of 1-acyl-sn-glycerol 3-phosphate (lysophosphatidic acid or LysoPA). The resulting compound reacts with an acyl-CoA via lysophosphatidate acyltransferase, resulting in the release of a phosphatidic acid (PA or 1,2-diacyl-sn-glycerol 3-phosphate). Phosphatidic acid is transported to the mitochondrial outer membrane. Once in, it gets transported into the mitochondrial inner membrane. The phosphatidic acid reacts with cytidine triphosphate through a phosphatidate cytidyltransferase resulting in the release of a CDP-diacylglycerol (CDP-DG). The resulting compound reacts with a glycerol 3-phosphate through a CDP-diacylglycerol-glycerol-3-phosphate 3-phosphatidyltransferase resulting in the release of cytidine monophosphate and phosphatidylglycerophosphate (PGP). PGP reacts with phosphatidylglycerophosphatase GEP4 resulting in the release of phosphatidylglycerol (PG). PG reacts with a CDP-DG through a cardiolipin synthase resulting in the release of CL and cytidine monophosphate. Cardiolipin remodelling begins with the removal of an acyl chain to form 1-monolysocardiolipin (1-MLCL) via the lipase Cld1p. This is followed by the enzyme Taz1p transferring an acyl chain from a phospholipid (e.g. phosphatidylcholine) to reform cardiolipin.

## Reactions and transport
1. Hydrogen Ion + Glycerone phosphate + NADPH => NADP + Glycerol 3-phosphate
2. (2E)-Hexadecenoyl-CoA + Glycerol 3-phosphate => Coenzyme A + 1-palmitoylglycerol 3-phosphate; catalyst: Glycerol-3-phosphate O-acyltransferase (GPT2, SCT1)
3. Palmityl-CoA + 1-palmitoylglycerol 3-phosphate => Coenzyme A + PA(10:0/16:1(9Z)); catalyst: oleoyl-CoA: lysophosphatidate acyltransferase (LOA1, ALE1, TGL4, SLC1, TGL5)
4. Transport: PA(10:0/16:1(9Z)) [Mitochondrial Outer Membrane] => PA(10:0/16:1(9Z)) [Inner Membrane]; transporter: Ups1/Mdm35p heterodimer (UPS1, MDM35)
5. Transport: PA(10:0/16:1(9Z)) [Endoplasmic Reticulum] => PA(10:0/16:1(9Z)) [Mitochondrial Outer Membrane]; transporter: ERMES COMPLEX (MMM1, MDM12, MDM10, MDM34)
6. PA(10:0/16:1(9Z)) + Cytidine triphosphate + Hydrogen Ion => CDP-DG(10:0/16:1(9Z)) + Pyrophosphate; catalyst: Phosphatidate cytidylyltransferase (CDS1, TAM41); EC 2.7.7.41
7. CDP-DG(10:0/16:1(9Z)) + Glycerol 3-phosphate => Cytidine monophosphate + PGP(16:0/16:0) + Hydrogen Ion; catalyst: CDP-diacylglycerol--glycerol-3-phosphate 3-phosphatidyltransferase (PGS1); EC 2.7.8.5
8. Water + PGP(16:0/16:0) => PG(16:0/16:0) + Phosphate; catalyst: Phosphatidylglycerophosphatase GEP4, mitochondrial (GEP4); EC 3.1.3.27
9. PG(16:0/16:0) + CDP-DG(18:1(9Z)/26:0) => Cytidine monophosphate + CL(10:0/16:1(9Z)/18:1(9Z)/26:0) + Hydrogen Ion; catalyst: Cardiolipin synthase (CMP-forming) (CRD1); EC 2.7.8.41
10. CL(10:0/16:1(9Z)/18:1(9Z)/26:0) => CL(10:0/16:1(9Z)/18:1(9Z)/26:0) (the change is not specified)
11. CL(10:0/16:1(9Z)/18:1(9Z)/26:0) => 1-MLCL(0:0/10:0/16:1(9Z)/18:1(9Z)); catalyst: lipase Cldp1 (CENPK1137D_3078)
12. 1-MLCL(0:0/10:0/16:1(9Z)/18:1(9Z)) => 2-MLCL(10:0/16:1(9Z)/18:1(9Z)/0:0)
13. 2-MLCL(10:0/16:1(9Z)/18:1(9Z)/0:0) => 2-MLCL(10:0/16:1(9Z)/18:1(9Z)/0:0) (the change is not specified)
14. 2-MLCL(10:0/16:1(9Z)/18:1(9Z)/0:0) => CL(10:0/16:1(9Z)/18:1(9Z)/26:0); catalyst: transacylase Taz1p (CENPK1137D_1833)

## Proteins
Glycerol-3-phosphate O-acyltransferase 2 (GPT2, P36148); Glycerol-3-phosphate O-acyltransferase 1 (SCT1, P32784); acyl-CoA:lyso-phospholipid acyltransferase (ALE1, Q08548); Probable 1-acyl-sn-glycerol-3-phosphate acyltransferase (SLC1, P33333); Lipase 4 (TGL4, P36165); Lysophosphatidic acid:oleoyl-CoA acyltransferase 1 (LOA1, Q06508); Lipase 5 (TGL5, Q12043); CDP-diacylglycerol--glycerol-3-phosphate 3-phosphatidyltransferase (PGS1, P25578); Phosphatidate cytidylyltransferase, mitochondrial (TAM41, P53230); Phosphatidylglycerophosphatase GEP4, mitochondrial (GEP4, P38812); Protein UPS1, mitochondrial (UPS1, Q05776); Mitochondrial distribution and morphology protein 34 (MDM34, P53083); Phosphatidate cytidylyltransferase (CDS1, P38221); Mitochondrial distribution and morphology protein 35 (MDM35, O60200); Maintenance of mitochondrial morphology protein 1 (MMM1, P41800); Mitochondrial distribution and morphology protein 10 (MDM10, P18409); Mitochondrial distribution and morphology protein 12 (MDM12, Q92328); Cardiolipin synthase (CMP-forming) (CRD1, Q07560); lipase Cldp1 (CENPK1137D_3078, N1P9W4); transacylase Taz1p (CENPK1137D_1833, N1NWI7)

## Metabolites
(2E)-Hexadecenoyl-CoA; 1-MLCL(0:0/10:0/16:1(9Z)/18:1(9Z)); 1-palmitoylglycerol 3-phosphate; 2-MLCL(10:0/16:1(9Z)/18:1(9Z)/0:0); CDP-DG(10:0/16:1(9Z)); CDP-DG(18:1(9Z)/26:0); CL(10:0/16:1(9Z)/18:1(9Z)/26:0); Coenzyme A; Cytidine monophosphate; Cytidine triphosphate; Glycerol 3-phosphate; Glycerone phosphate; Hydrogen Ion; NADP; NADPH; PA(10:0/16:1(9Z)); PG(16:0/16:0); PGP(16:0/16:0); Palmityl-CoA; Phosphate; Pyrophosphate; Water

## References
PMID 8196651, PMID 7961476, PMID 15210723, PMID 7476212, PMID 8789261, PMID 9169874, PMID 11544256, PMID 8196765, PMID 24374639, PMID 7608137, PMID 1332308, PMID 8972579, PMID 8203164